FNEB6-bin-10 (celawson87/reverseEcology): Primary bile acid biosynthesis
Organism: an organism or community that the file does not name
9 reactions and 10 genes.
The model file names no subsystems; reactions are grouped by the subsystem or pathway that their identifiers have in BiGG, VMH, KEGG or MetaCyc, so a group may be only a fragment of its pathway.

1. chenodeoxycholoyltaurine amidohydrolase, EC 3.5.1.24, 3.5.1.74
   H2O + Taurochenodeoxycholate <=> Taurine + Chenodiol  (cytosol)
   Genes: FNEB6-bin-10_CDS_8028 or FNEB6-bin-10_CDS_10360

2. Taurocholate amidohydrolase, EC 3.5.1.24
   H2O + Taurocholate <=> Taurine + Cholate  (cytosol)
   Genes: FNEB6-bin-10_CDS_8028 or FNEB6-bin-10_CDS_10360

3. choloyl-CoA hydrolase, EC 3.1.2.27
   H2O + Choloyl-CoA <=> CoA + 2 H+ + Cholate  (cytosol)
   Genes: FNEB6-bin-10_CDS_12781

4. Glycocholate amidohydrolase, EC 3.5.1.24
   H2O + Glycocholate <=> Glycine + Cholate  (cytosol)
   Genes: FNEB6-bin-10_CDS_8028 or FNEB6-bin-10_CDS_10360

5. Glycochenodeoxycholate amidohydrolase, EC 3.5.1.24
   H2O + Glycochenodeoxycholate <=> Glycine + Chenodiol  (cytosol)
   Genes: FNEB6-bin-10_CDS_8028 or FNEB6-bin-10_CDS_10360

6. 3alpha 7alpha 12alpha 24 tetrahydroxy 5beta cholestanoyl CoA NAD oxidoreductase, EC 1.1.1.35
   NAD + 3alpha,7alpha,12alpha,24-Tetrahydroxy-5beta-cholestanoyl-CoA <=> NADH + H+ + 3alpha,7alpha,12alpha-Trihydroxy-5beta-24-oxocholestanoyl-CoA  (cytosol)
   Genes: FNEB6-bin-10_CDS_11577 or FNEB6-bin-10_CDS_13294 or FNEB6-bin-10_CDS_8067 or FNEB6-bin-10_CDS_12542 or FNEB6-bin-10_CDS_7872 or FNEB6-bin-10_CDS_13320

7. 3alpha 7alpha 24 trihydroxy 5beta cholestanoyl CoA NAD oxidoreductase, EC 1.1.1.35
   NAD + 3alpha,7alpha,24-Trihydroxy-5beta-cholestanoyl-CoA <=> NADH + H+ + 3alpha,7alpha-Dihydroxy-5beta-24-oxocholestanoyl-CoA  (cytosol)
   Genes: FNEB6-bin-10_CDS_13294 or FNEB6-bin-10_CDS_11577 or FNEB6-bin-10_CDS_8067 or FNEB6-bin-10_CDS_13320 or FNEB6-bin-10_CDS_12542 or FNEB6-bin-10_CDS_7872

8. 7alpha 12alpha Dihydroxy 5beta cholestan 3 one NADP delta4 oxidoreductase, EC 1.3.1.3, 1.3.99.6
   NADP + 7alpha,12alpha-Dihydroxy-5beta-cholestan-3-one <=> NADPH + H+ + 7alpha,12alpha-Dihydroxycholest-4-en-3-one  (cytosol)
   Genes: FNEB6-bin-10_CDS_7569

9. 7alpha Hydroxy 5beta cholestan 3 one NADP delta4 oxidoreductase, EC 1.3.1.3
   NADP + 7alpha-Hydroxy-5beta-cholestan-3-one <=> NADPH + H+ + 7alpha-Hydroxycholest-4-en-3-one  (cytosol)
   Genes: FNEB6-bin-10_CDS_7569